filtered-Reactions.tbl (DriesClose/Validation-PaRMMoSaHN): palmitate biosynthesis II (type II fatty acid synthase)
Organism: an organism or community that the file does not name
46 reactions and 8 genes.

- H+ + NADH + (2E)-Dodecenoyl-[acp] → NAD + Dodecanoyl-ACP in the cytosol. Dodecanoyl-[acyl-carrier protein]:malonyl-CoA C-acyltransferase(decarboxylating, oxoacyl- and enoyl-reducing) (EC 1.3.1.9), encoded by KDHFCO_02875 or KDHFCO_09475.
- H+ + Dodecanoyl-ACP + Malonyl-acyl-carrierprotein- → CO2 + 3-oxotetradecanoyl-acp + ACP in the cytosol. dodecanoyl-[acyl-carrier-protein]:malonyl-[acyl-carrier-protein] C-acyltransferase (decarboxylating) (EC 2.3.1.180), encoded by KDHFCO_09245 or KDHFCO_09265 or KDHFCO_09475.
- H2O + Dodecanoyl-ACP → H+ + ACP + ddca in the cytosol. Dodecanoyl-[acyl-carrier-protein] hydrolase (EC 3.1.2.21), encoded by KDHFCO_08800 or KDHFCO_08985.
- (R)-3-Hydroxybutanoyl-[acyl-carrier protein] → H2O + But-2-enoyl-[acyl-carrier protein] in the cytosol. (3R)-3-Hydroxybutanoyl-[acyl-carrier-protein] hydro-lyase (EC 4.2.1.59, 4.2.1.58, 4.2.1.60, 4.2.1.61), encoded by KDHFCO_02870 or KDHFCO_09235.
- H+ + NADH + But-2-enoyl-[acyl-carrier protein] → NAD + Butyryl-ACP in the cytosol. Butyryl-[acyl-carrier protein]:malonyl-CoA C-acyltransferase(decarboxylating, oxoacyl- and enoyl-reducing) (EC 1.3.1.9), encoded by KDHFCO_02875 or KDHFCO_09475.
- H+ + Butyryl-ACP + Malonyl-acyl-carrierprotein- → CO2 + 3-Oxohexanoyl-[acp] + ACP in the cytosol. butyryl-[acyl-carrier protein]:malonyl-[acyl-carrier-protein] C-acyltransferase (decarboxylating) (EC 2.3.1.180), encoded by KDHFCO_09245 or KDHFCO_09265 or KDHFCO_09475.
- (R)-3-Hydroxyacyl-[acyl-carrier protein] ⇌ H2O + But-2-enoyl-[acyl-carrier protein] in the cytosol. 3-hydroxyacyl-[acyl-carrier-protein] dehydratase (n-C4:0) (EC 4.2.1.59, 4.2.1.58, 4.2.1.60, 4.2.1.61), encoded by KDHFCO_02870 or KDHFCO_09235.
- D-3-Hydroxyhexanoyl-[acp] ⇌ H2O + (2E)-Hexenoyl-[acp] in the cytosol. (3R)-3-Hydroxybutanoyl-[acyl-carrier-protein] hydro-lyase (EC 4.2.1.59, 4.2.1.58, 4.2.1.60, 4.2.1.61), encoded by KDHFCO_02870 or KDHFCO_09235 or KDHFCO_09475.
- H+ + NADH + (2E)-Hexenoyl-[acp] → NAD + Hexanoyl-ACP in the cytosol. Hexanoyl-[acyl-carrier protein]:malonyl-CoA C-acyltransferase(decarboxylating, oxoacyl- and enoyl-reducing) (EC 1.3.1.9), encoded by KDHFCO_02875 or KDHFCO_09475.
- H+ + Hexanoyl-ACP + Malonyl-acyl-carrierprotein- → CO2 + 3-oxooctanoyl-acp + ACP in the cytosol. hexanoyl-[acyl-carrier protein]:malonyl-[acyl-carrier-protein] C-acyltransferase (decarboxylating) (EC 2.3.1.180), encoded by KDHFCO_09245 or KDHFCO_09265 or KDHFCO_09475.
- R-3-hydroxypalmitoyl-acyl-carrierprotein- ⇌ H2O + (2E)-Hexadecenoyl-[acp] in the cytosol. (3R)-3-Hydroxypalmitoyl-[acyl-carrier-protein] hydro-lyase (EC 4.2.1.59, 4.2.1.58, 4.2.1.60, 4.2.1.61), encoded by KDHFCO_02870 or KDHFCO_09235 or KDHFCO_09475.
- H+ + NADH + (2E)-Hexadecenoyl-[acp] → NAD + hexadecanoyl-acp in the cytosol. Hexadecanoyl-[acyl-carrier protein]:malonyl-CoA C-acyltransferase(decarboxylating, oxoacyl- and enoyl-reducing) (EC 1.3.1.9), encoded by KDHFCO_02875 or KDHFCO_09475.
- H+ + NADH + (2E)-Hexadecenoyl-[acp] → NAD + Palmitoyl-ACP in the cytosol. trans hexadecenoyl-[acp] reductase (EC 1.3.1.9), encoded by KDHFCO_02875.
- H+ + Malonyl-acyl-carrierprotein- + Palmitoyl-ACP → CO2 + ACP + 3-Oxooctadecanoyl-[acyl-carrier protein] in the cytosol. 3-oxoacyl-[acyl-carrier-protein] synthase (n-C18:0) (EC 2.3.1.179, 2.3.1.41), encoded by KDHFCO_09245.
- (R)-3-Hydroxydecanoyl-[acyl-carrier protein] ⇌ H2O + (2E)-Decenoyl-[acp] in the cytosol. (3R)-3-Hydroxybutanoyl-[acyl-carrier-protein] hydro-lyase (EC 4.2.1.59, 4.2.1.58, 4.2.1.60, 4.2.1.61), encoded by KDHFCO_02870 or KDHFCO_09235 or KDHFCO_09475.
- H+ + NADH + (2E)-Decenoyl-[acp] → NAD + Decanoyl-ACP in the cytosol. Decanoyl-[acyl-carrier protein]:malonyl-CoA C-acyltransferase(decarboxylating, oxoacyl- and enoyl-reducing) (EC 1.3.1.9), encoded by KDHFCO_02875 or KDHFCO_09475.
- H+ + Decanoyl-ACP + Malonyl-acyl-carrierprotein- → CO2 + 3-oxododecanoyl-acp + ACP in the cytosol. Decanoyl-[acyl-carrier protein]:malonyl-[acyl-carrier-protein] C-acyltransferase (decarboxylating) (EC 2.3.1.180), encoded by KDHFCO_09245 or KDHFCO_09265 or KDHFCO_09475.
- (R)-3-Hydroxyoctanoyl-[acyl-carrier protein] → H2O + (2E)-Octenoyl-[acp] in the cytosol. (3R)-3-Hydroxybutanoyl-[acyl-carrier-protein] hydro-lyase (EC 4.2.1.59, 4.2.1.58, 4.2.1.60, 4.2.1.61), encoded by KDHFCO_02870 or KDHFCO_09235 or KDHFCO_09475.
- H+ + NADH + (2E)-Octenoyl-[acp] → NAD + Octanoyl-ACP in the cytosol. Octanoyl-[acyl-carrier protein]:malonyl-CoA C-acyltransferase(decarboxylating, oxoacyl- and enoyl-reducing) (EC 1.3.1.9), encoded by KDHFCO_02875 or KDHFCO_09475.
- H+ + Octanoyl-ACP + Malonyl-acyl-carrierprotein- → CO2 + 3-oxodecanoyl-acp + ACP in the cytosol. Octanoyl-[acyl-carrier protein]:malonyl-[acyl-carrier-protein] C-acyltransferase (decarboxylating) (EC 2.3.1.180), encoded by KDHFCO_09245 or KDHFCO_09265 or KDHFCO_09475.
- HMA ⇌ H2O + (2E)-Tetradecenoyl-[acp] in the cytosol. (3R)-3-Hydroxypalmitoyl-[acyl-carrier-protein] hydro-lyase (EC 4.2.1.59, 4.2.1.58, 4.2.1.60, 4.2.1.61), encoded by KDHFCO_02870 or KDHFCO_09235 or KDHFCO_09475.
- H+ + NADH + (2E)-Tetradecenoyl-[acp] → NAD + Myristoyl-ACP in the cytosol. Tetradecanoyl-[acyl-carrier protein]:malonyl-CoA C-acyltransferase(decarboxylating, oxoacyl- and enoyl-reducing) (EC 1.3.1.9), encoded by KDHFCO_02875 or KDHFCO_09475.
- H+ + Myristoyl-ACP + Malonyl-acyl-carrierprotein- → CO2 + 3-oxohexadecanoyl-acp + ACP in the cytosol. Tetradecanoyl-[acyl-carrier protein]:malonyl-[acyl-carrier-protein] C-acyltransferase (decarboxylating) (EC 2.3.1.180), encoded by KDHFCO_09245 or KDHFCO_09265 or KDHFCO_09475.
- H+ + NADH + trans-2,3-Dehydroacyl-[acyl-carrier protein] → NAD + Acyl-[acyl-carrier protein] in the cytosol. acyl-[acyl-carrier-protein]:NAD+ oxidoreductase (EC 1.3.1.9), encoded by KDHFCO_02875.
- R-3-hydroxypalmitoyl-acyl-carrierprotein- ⇌ H2O + 2-Hexadecenoyl-[acyl-carrier protein] in the cytosol. (3R)-3-Hydroxypalmitoyl-[acyl-carrier protein] hydro-lyase (EC 4.2.1.59, 4.2.1.58, 4.2.1.60, 4.2.1.61), encoded by KDHFCO_02870 or KDHFCO_09235.
- H+ + NADH + (2E)-Octadecenoyl-[acp] → NAD + Stearoyl-[acyl-carrier protein] in the cytosol. rxn07579 (EC 1.3.1.9), encoded by KDHFCO_02875.
- (R)-3-hydroxy-cis-dodec-5-enoyl-[acyl-carrier protein] → H2O + trans-3-cis-5-dodecenoyl-[acyl-carrier protein] in the cytosol. 3-hydroxyacyl-[acyl-carrier-protein] dehydratase (n-C12:1) (EC 4.2.1.59, 4.2.1.58, 4.2.1.60, 4.2.1.61), encoded by KDHFCO_02870 or KDHFCO_09235.
- H+ + NADH + trans-3-cis-5-dodecenoyl-[acyl-carrier protein] ⇌ NAD + cis-dodec-5-enoyl-[acyl-carrier protein] in the cytosol. enoyl-[acyl-carrier-protein] reductase (NADH) (n-C12:1) (EC 1.3.1.9), encoded by KDHFCO_02875.
- H+ + Malonyl-acyl-carrierprotein- + cis-dodec-5-enoyl-[acyl-carrier protein] → CO2 + ACP + 3-oxo-cis-myristol-7-eoyl-[acyl-carrier protein] in the cytosol. 3-oxoacyl-[acyl-carrier-protein] synthase (n-C14:1) (EC 2.3.1.179, 2.3.1.41), encoded by KDHFCO_09245.
- (R)-3-hydroxy-cis-myristol-7-eoyl-[acyl-carrier protein] → H2O + trans-3-cis-7-myristoleoyl-[acyl-carrier protein] in the cytosol. 3-hydroxyacyl-[acyl-carrier-protein] dehydratase (n-C14:1) (EC 4.2.1.59, 4.2.1.58, 4.2.1.60, 4.2.1.61), encoded by KDHFCO_02870 or KDHFCO_09235.
- H+ + NADH + trans-3-cis-7-myristoleoyl-[acyl-carrier protein] ⇌ NAD + Tetradecenoyl-ACP in the cytosol. enoyl-[acyl-carrier-protein] reductase (NADH) (n-C14:1) (EC 1.3.1.9), encoded by KDHFCO_02875.
- H+ + Malonyl-acyl-carrierprotein- + Tetradecenoyl-ACP → CO2 + ACP + 3-oxo-cis-palm-9-eoyl-[acyl-carrier protein] in the cytosol. 3-oxoacyl-[acyl-carrier-protein] synthase (n-C16:1) (EC 2.3.1.179, 2.3.1.41), encoded by KDHFCO_09245.
- (R)-3-hydroxy-cis-palm-9-eoyl-[acyl-carrier protein] → H2O + trans-3-cis-9-palmitoleoyl-[acyl-carrier protein] in the cytosol. 3-hydroxyacyl-[acyl-carrier-protein] dehydratase (n-C16:1) (EC 4.2.1.59, 4.2.1.58, 4.2.1.60, 4.2.1.61), encoded by KDHFCO_02870 or KDHFCO_09235.
- H+ + NADH + trans-3-cis-9-palmitoleoyl-[acyl-carrier protein] ⇌ NAD + Hexadecenoyl-ACP in the cytosol. enoyl-[acyl-carrier-protein] reductase (NADH) (n-C16:1) (EC 1.3.1.9), encoded by KDHFCO_02875.
- H+ + Malonyl-acyl-carrierprotein- + Hexadecenoyl-ACP → CO2 + ACP + 3-oxo-cis-vacc-11-enoyl-[acyl-carrier protein] in the cytosol. 3-oxoacyl-[acyl-carrier-protein] synthase (n-C18:1) (EC 2.3.1.179, 2.3.1.41), encoded by KDHFCO_09245.
- R-3-Hydroxyoctadecanoyl-acyl-carrierprotein- → H2O + trans-octadec-2-enoyl-[acyl-carrier protein] in the cytosol. 3-hydroxyacyl-[acyl-carrier-protein] dehydratase (n-C18:0) (EC 4.2.1.59, 4.2.1.58, 4.2.1.60, 4.2.1.61), encoded by KDHFCO_02870 or KDHFCO_09235.
- (R)-3-hydroxy-cis-vacc-11-enoyl-[acyl-carrier protein] → H2O + trans-3-cis-11-vacceoyl-[acyl-carrier protein] in the cytosol. 3-hydroxyacyl-[acyl-carrier-protein] dehydratase (n-C18:1) (EC 4.2.1.59, 4.2.1.58, 4.2.1.60, 4.2.1.61), encoded by KDHFCO_02870 or KDHFCO_09235.
- H+ + NADH + trans-3-cis-11-vacceoyl-[acyl-carrier protein] ⇌ NAD + Octadecenoyl-ACP in the cytosol. enoyl-[acyl-carrier-protein] reductase (NADH) (n-C18:1) (EC 1.3.1.9), encoded by KDHFCO_02875.
- H+ + Malonyl-acyl-carrierprotein- + cis-dec-3-enoyl-[acyl-carrier protein] → CO2 + ACP + 3-oxo-cis-dodec-5-enoyl-[acyl-carrier protein] in the cytosol. 3-oxoacyl-[acyl-carrier-protein] synthase (n-C12:1) (EC 2.3.1.179, 2.3.1.41), encoded by KDHFCO_09245.
- 12 H+ + 8 NADPH + 4 Malonyl-acyl-carrierprotein- + Iso-C6:0 ACP → 4 H2O + 4 CO2 + 8 NADP + 4 ACP + Iso-C14:0 ACP in the cytosol. b-ketoacyl synthetase (Iso-C14:0) (EC 2.3.1.179, 2.3.1.41), encoded by KDHFCO_09245.
- 12 H+ + 8 NADPH + 4 Malonyl-acyl-carrierprotein- + Iso-C7:0 ACP → 4 H2O + 4 CO2 + 8 NADP + 4 ACP + iso-C15:0 ACP in the cytosol. b-ketoacyl synthetase (Iso-C15:0) (EC 2.3.1.179, 2.3.1.41), encoded by KDHFCO_09245.
- 15 H+ + 10 NADPH + 5 Malonyl-acyl-carrierprotein- + Fatty Acid (n-C5:0 ACP) → 5 H2O + 5 CO2 + 10 NADP + 5 ACP + pentadecanoyl-ACP (n-C15:0ACP) in the cytosol. b-ketoacyl synthetase (C15:0) (EC 2.3.1.179, 2.3.1.41), encoded by KDHFCO_09245.
- 15 H+ + 10 NADPH + 5 Malonyl-acyl-carrierprotein- + Iso-C6:0 ACP → 5 H2O + 5 CO2 + 10 NADP + 5 ACP + Iso-C16:0 ACP in the cytosol. b-ketoacyl synthetase (Iso-C16:0) (EC 2.3.1.179, 2.3.1.41), encoded by KDHFCO_09245.
- 18 H+ + 12 NADPH + 6 Malonyl-acyl-carrierprotein- + Fatty Acid (n-C5:0 ACP) → 6 H2O + 6 CO2 + 12 NADP + 6 ACP + heptadecanoyl-ACP (n-C17:0ACP) in the cytosol. b-ketoacyl synthetase (C17:0) (EC 2.3.1.179, 2.3.1.41), encoded by KDHFCO_09245.
- H+ + Malonyl-acyl-carrierprotein- → CO2 + Acetyl-ACP in the cytosol. MALONYL-ACPDECARBOX-RXN (EC 2.3.1.179, 2.3.1.41), encoded by KDHFCO_09245.
- H+ + Malonyl-acyl-carrierprotein- + Acetyl-ACP → CO2 + Acetoacetyl-ACP + ACP in the cytosol. Acyl-[acyl-carrier-protein]:malonyl-[acyl-carrier-protein] C-acyltransferase (decarboxylating) (EC 2.3.1.180), encoded by KDHFCO_09245 or KDHFCO_09265 or KDHFCO_09475.